Benzoate degradation - Bacillus sp. YP1
KEGG pathway bacy00362
Organism: Bacillus sp. YP1 (Prokaryotes > Bacteria > Bacilli > Bacillus)
The steps and any description are KEGG's general ones. This genome's genes are matched to them by orthology.
Class: Metabolism > Xenobiotics biodegradation and metabolism

[Reactions]
- Catechol => 2-Hydroxymuconate semialdehyde. Catechol + Oxygen <=> 2-Hydroxymuconate semialdehyde (R00816, EC 1.13.11.2). Catalysed by catechol 2,3-dioxygenase: QF06_02995.
- 2-Hydroxymuconate <=> gamma-Oxalocrotonate (R03966, EC 5.3.2.6). Catalysed by 4-oxalocrotonate tautomerase: QF06_17210.
- 3-Oxoadipyl-CoA => Succinyl-CoA + Acetyl-CoA. Succinyl-CoA + Acetyl-CoA <=> CoA + 3-Oxoadipyl-CoA (R00829, EC 2.3.1.16). Catalysed by acetyl-CoA acyltransferase: QF06_14740.
- 2-Carboxy-2,5-dihydro-5-oxofuran-2-acetate <=> 2-Oxo-2,3-dihydrofuran-5-acetate. 2-Carboxy-2,5-dihydro-5-oxofuran-2-acetate <=> 2-Oxo-2,3-dihydrofuran-5-acetate + CO2 (R03470, EC 4.1.1.44). Catalysed by 4-carboxymuconolactone decarboxylase: QF06_17695.
- 3-Hydroxypimeloyl-CoA => 3-Oxopimeloyl-CoA. 3-Hydroxypimeloyl-CoA + NAD+ <=> 3-Oxopimeloyl-CoA + NADH + H+ (R05305, EC 1.1.1.35). Catalysed by 3-hydroxyacyl-CoA dehydrogenase: QF06_14745.
- 3-Oxopimeloyl-CoA => Glutaryl-CoA. 3-Oxopimeloyl-CoA + CoA <=> Glutaryl-CoA + Acetyl-CoA (R05586, EC 2.3.1.16). Catalysed by acetyl-CoA acyltransferase: QF06_14740.
- Crotonoyl-CoA => (S)-3-Hydroxybutanoyl-CoA. (S)-3-Hydroxybutanoyl-CoA <=> Crotonoyl-CoA + H2O (R03026, EC 4.2.1.17). Catalysed by enoyl-CoA hydratase: QF06_12470.
- (S)-3-Hydroxybutanoyl-CoA => Acetoacetyl-CoA. (S)-3-Hydroxybutanoyl-CoA + NADP+ <=> Acetoacetyl-CoA + NADPH + H+ (R01976, EC 1.1.1.157). Catalysed by 3-hydroxybutyryl-CoA dehydrogenase: QF06_10270.
- Acetoacetyl-CoA => Acetyl-CoA. 2 Acetyl-CoA <=> CoA + Acetoacetyl-CoA (R00238, EC 2.3.1.16, 2.3.1.9). Catalysed by acetyl-CoA C-acetyltransferase: QF06_04100, QF06_10275; acetyl-CoA acyltransferase: QF06_14740.
- 3-Sulfocatechol => 2-Hydroxymuconate. 3-Sulfocatechol + Oxygen + H2O <=> 2-Hydroxymuconate + Sulfite (R07795, EC 1.13.11.2). Catalysed by catechol 2,3-dioxygenase: QF06_02995.
